Terpenoid backbone biosynthesis in Bacteroides stercoris ATCC 43183
Subsystem of AGORA2 Bacteroides stercoris ATCC 43183, a genome-scale metabolic model of Bacteroides stercoris ATCC 43183, version 2.01. It holds 10 reactions and 8 genes.

reaction | equation | compartment | EC | gene rule | PMID
1-deoxy-D-xylulose 5-phosphate synthase | Glyceraldehyde 3-phosphate + H+ + Pyruvate → CO2 + 1-deoxy-D-xylulose 5-phosphate | cytosol | 4.1.3.37 | 449673.7.1362.peg or 449673.7.2919.peg | -
1-deoxy-D-xylulose reductoisomerase, reversible | 1-deoxy-D-xylulose 5-phosphate + H+ + NADPH ⇌ 2-C-methyl-D-erythritol 4-phosphate + NADP+ | cytosol | 1.1.1.267 | 449673.7.peg.2709 | -
2-C-methyl-D-erythritol 4-phosphate cytidylyltransferase | 2-C-methyl-D-erythritol 4-phosphate + CTP + H+ → 4-(cytidine 5-diphospho)-2-C-methyl-D-erythritol + Diphosphate | cytosol | 2.7.7.60 | 449673.7.peg.3264 | -
4-(cytidine 5-diphospho)-2-C-methyl-D-erythritol kinase | 4-(cytidine 5-diphospho)-2-C-methyl-D-erythritol + ATP → 2-phospho-4-(cytidine 5-diphospho)-2-C-methyl-D-erythritol + ADP + H+ | cytosol | 2.7.1.148 | 449673.7.peg.2473 | -
2-C-methyl-D-erythritol 2,4-cyclodiphosphate synthase | 2-phospho-4-(cytidine 5-diphospho)-2-C-methyl-D-erythritol → 2-C-methyl-D-erythritol 2,4-cyclodiphosphate + CMP | cytosol | 4.6.1.12 | 449673.7.peg.3370 | -
2C-methyl-D-erythritol 2,4 cyclodiphosphate dehydratase | 2-C-methyl-D-erythritol 2,4-cyclodiphosphate + NADH → 1-hydroxy-2-methyl-2-(E)-butenyl 4-diphosphate + H2O + NAD+ | cytosol | 1.17.7.1 | 449673.7.peg.1842 | -
1-hydroxy-2-methyl-2-(E)-butenyl 4-diphosphate reductase (dmpp) | 1-hydroxy-2-methyl-2-(E)-butenyl 4-diphosphate + H+ + NADH → Dimethylallyl diphosphate + H2O + NAD+ | cytosol | 1.17.1.2 | 449673.7.peg.2770 | -
4-hydroxy-3-methylbut-2-enyl diphosphate reductase (NADP), reversible | 1-hydroxy-2-methyl-2-(E)-butenyl 4-diphosphate + H+ + NADPH ⇌ Dimethylallyl diphosphate + H2O + NADP+ | cytosol | 1.17.1.2 | 449673.7.peg.2770 | -
1-hydroxy-2-methyl-2-(E)-butenyl 4-diphosphate reductase (ipdp) | 1-hydroxy-2-methyl-2-(E)-butenyl 4-diphosphate + H+ + NADH → H2O + Isopentenyl diphosphate + NAD+ | cytosol | 1.17.1.2 | 449673.7.peg.2770 | -
isopentenyl-diphosphateNAD(P)+ oxidoreductase | 1-hydroxy-2-methyl-2-(E)-butenyl 4-diphosphate + H+ + NADPH → H2O + Isopentenyl diphosphate + NADP+ | cytosol | 1.17.1.2 | 449673.7.peg.2770 | -

Genes: 449673.7.peg.2473, 449673.7.peg.2770, 449673.7.peg.2709, 449673.7.1362.peg, 449673.7.2919.peg, 449673.7.peg.1842, 449673.7.peg.3370, 449673.7.peg.3264